Pentose phosphate pathway in Parageobacillus toebii
Subsystem of Parageobacillus_toebii_MAG_01_testmultiplegenomes (TheMEMOLab/SalmonMicrobialGenomeAtlas_SMGA), a genome-scale metabolic model of Parageobacillus toebii. It holds 7 reactions and 6 genes.
The model file names no subsystems; reactions are grouped by the subsystem or pathway that their identifiers have in BiGG, VMH, KEGG or MetaCyc, so a group may be only a fragment of its pathway.

1. 6 phospho D gluconate NADP plus 2 oxidoreductase decarboxylating, EC 1.1.1.351, 1.1.1.44
   Nicotinamide adenine dinucleotide phosphate + 6-Phospho-D-gluconate -> CO2 + Nicotinamide adenine dinucleotide phosphate - reduced + D-Ribulose 5-phosphate  (cytosol)
   Genes: Parageobacillus_toebii_MAG_01__testmultiplegenomes.RAST.CDS.314 or Parageobacillus_toebii_MAG_01__testmultiplegenomes.RAST.CDS.314

2. D Ribulose 5 phosphate 3 epimerase, EC 5.1.3.1
   D-Ribulose 5-phosphate <-> D-Xylulose 5-phosphate  (cytosol)
   Genes: Parageobacillus_toebii_MAG_01__testmultiplegenomes.RAST.CDS.2295 or Parageobacillus_toebii_MAG_01__testmultiplegenomes.RAST.CDS.193

3. D Xylulose 5 phosphate D glyceraldehyde 3 phosphate lyase adding phosphate acetyl phosphate forming, EC 4.1.2.22, 4.1.2.9
   Phosphate + D-Xylulose 5-phosphate -> H2O + Acetyl phosphate + Glyceraldehyde 3-phosphate  (cytosol)
   Genes: unknown gene

4. Sedoheptulose 7 phosphate D glyceraldehyde 3 phosphate glycolaldehyde transferase, EC 2.2.1.1
   Glyceraldehyde 3-phosphate + Sedoheptulose 7-phosphate <-> Alpha-D-Ribose 5-phosphate + D-Xylulose 5-phosphate  (cytosol)
   Genes: Parageobacillus_toebii_MAG_01__testmultiplegenomes.RAST.CDS.1087

5. ATP D ribose 5 phosphate diphosphotransferase, EC 2.7.6.1
   ATP + Alpha-D-Ribose 5-phosphate <-> H+ + AMP + 5-Phospho-alpha-D-ribose 1-diphosphate  (cytosol)
   Genes: Parageobacillus_toebii_MAG_01__testmultiplegenomes.RAST.CDS.1420

6. D ribose 5 phosphate aldose ketose isomerase, EC 5.3.1.6
   Alpha-D-Ribose 5-phosphate -> D-Ribulose 5-phosphate  (cytosol)
   Genes: unknown gene

7. sedoheptulose 7 phosphate D glyceraldehyde 3 phosphate glyceronetransferase, EC 2.2.1.2
   Glyceraldehyde 3-phosphate + Sedoheptulose 7-phosphate <-> D-Fructose 6-phosphate + D-Erythrose 4-phosphate  (cytosol)
   Genes: Parageobacillus_toebii_MAG_01__testmultiplegenomes.RAST.CDS.1715